AGORA2 Streptococcus mutans TCI 70: Pyrimidine catabolism
Organism: Streptococcus mutans TCI 70
14 reactions and 15 genes.

1. dCMP deaminase irreversible
   dCMP + Water + proton => dUMP + Ammonium  (cytosol)
   Genes: K59_RS0108075

2. 5-Nucleotidase (dUMP), EC 3.1.3.5, 3.1.3.89
   dUMP + Water => Deoxyuridine + hydrogenphosphate  (cytosol)
   Genes: WP_032529020.1 or K59_RS0105315

3. dCTP aminohydrolase (dUMP-forming)
   dCTP + 2 Water => dUMP + Ammonium + Diphosphate  (cytosol)
   Genes: K59_RS0104935 or WP_002264513.1

4. DUTP Diphosphatase, EC 3.6.1.-, 3.6.1.23, 3.6.1.9
   dUTP + Water => dUMP + proton + Diphosphate  (cytosol)
   Genes: (K59_RS0101310 or I6L88_RS07410) or (K59_RS0100940 or WP_002269695.1)

5. 5-Nucleotidase (UMP), EC 3.1.3.5
   Water + UMP => hydrogenphosphate + Uridine  (cytosol)
   Genes: WP_032529020.1 or K59_RS0105315

6. Pyrimidine-Nucleoside Phosphorylase (Uracil), EC 2.4.2.2, 2.4.2.3
   hydrogenphosphate + Uridine <=> alpha-D-Ribose 1-phosphate + uracil  (cytosol)
   Genes: (WP_019318290.1 or K59_RS0104945) or K59_RS0109280

7. pyrimidine nucleoside phosphorylase cytosine, EC 2.4.2.2
   cytosine + alpha-D-Ribose 1-phosphate <=> Cytidine + hydrogenphosphate  (cytosol)
   Genes: K59_RS0104945 or WP_019318290.1

8. Cytidine Deaminase, EC 3.5.4.5
   Cytidine + Water + proton => Ammonium + Uridine  (cytosol)
   Genes: (WP_002264513.1 or K59_RS0104935) or K59_RS0102475

9. 5-Nucleotidase (dCMP), EC 3.1.3.5, 3.1.3.89
   dCMP + Water => Deoxycytidine + hydrogenphosphate  (cytosol)
   Genes: WP_032529020.1 or K59_RS0105315

10. Deoxycytidine Deaminase, EC 3.5.4.5
   Deoxycytidine + Water + proton => Deoxyuridine + Ammonium  (cytosol)
   Genes: (K59_RS0104935 or WP_002264513.1) or K59_RS0102475

11. 5-Nucleotidase (CMP), EC 3.1.3.5, 3.1.3.91
   CMP + Water => Cytidine + hydrogenphosphate  (cytosol)
   Genes: K59_RS0105315 or WP_032529020.1

12. 5-Nucleotidase (dTMP), EC 3.1.3.35, 3.1.3.5, 3.1.3.89
   dTMP + Water => hydrogenphosphate + Thymidine  (cytosol)
   Genes: K59_RS0105315 or WP_032529020.1

13. 5, 6-Dihydrouracil:NAD+ Oxidoreductase, EC 1.3.1.1
   5,6-dihydrouracil + Nicotinamide adenine dinucleotide => proton + Nicotinamide adenine dinucleotide - reduced + uracil  (cytosol)
   Genes: WP_002271132.1 or K59_RS0103395

14. 5, 6-Dihydrothymine:NAD+ Oxidoreductase, EC 1.3.1.1
   proton + Nicotinamide adenine dinucleotide - reduced + Thymine => 5,6-dihydrothymine + Nicotinamide adenine dinucleotide  (cytosol)
   Genes: WP_002271132.1 or K59_RS0103395

Genes: WP_002264513.1, K59_RS0104935, K59_RS0102475, K59_RS0108075, K59_RS0101310, I6L88_RS07410, K59_RS0100940, WP_002269695.1, WP_032529020.1, K59_RS0105315, K59_RS0104945, WP_019318290.1, K59_RS0109280, WP_002271132.1, K59_RS0103395